detoxification of reactive carbonyls in chloroplasts in an organism or community that the file does not name
Subsystem of B_wexlerae (DriesClose/Validation-PaRMMoSaHN), a genome-scale metabolic model of an organism or community that the file does not name. It holds 29 reactions and 3 genes.

1. Ethanol:NADP+ oxidoreductase (rxn00536_c0), EC 1.1.1.2
   NADP + Ethanol <-> H+ + NADPH + Acetaldehyde  (cytosol)
   Genes: KMAKEL_02950

2. Glycerol:NAD+ oxidoreductase (rxn00763_c0), EC 1.1.1.1
   NAD + Glycerol <-> H+ + NADH + D-Glyceraldehyde  (cytosol)
   Genes: KMAKEL_11665 or KMAKEL_16290

3. Glycerol:NADP+ oxidoreductase (rxn00765_c0), EC 1.1.1.21, 1.1.1.139
   NADP + Glycerol <-> H+ + NADPH + D-Glyceraldehyde  (cytosol)
   Genes: KMAKEL_02950 or KMAKEL_16290

4. Xylitol:NADP+ oxidoreductase (rxn01043_c0), EC 1.1.1.21, 1.1.1.139
   NADP + Xylitol <-> H+ + NADPH + Xylose  (cytosol)
   Genes: KMAKEL_16290

5. L-Arabitol:NAD+ 1-oxidoreductase (rxn01290_c0), EC 1.1.1.21, 1.1.1.139
   NAD + L-Lyxitol <-> H+ + NADH + L-Arabinose  (cytosol)
   Genes: KMAKEL_16290

6. L-Arabitol:NADP+ 1-oxidoreductase (rxn01291_c0), EC 1.1.1.21, 1.1.1.139
   NADP + L-Lyxitol <-> H+ + NADPH + L-Arabinose  (cytosol)
   Genes: KMAKEL_16290

7. D-Glucitol:NADP+ 1-oxidoreductase (rxn01310_c0), EC 1.1.1.21, 1.1.1.139
   NADP + Sorbitol <-> H+ + D-Glucose + NADPH  (cytosol)
   Genes: KMAKEL_16290

8. Propane-1,2-diol:NAD+ 1-oxidoreductase (rxn01879_c0), EC 1.1.1.21, 1.1.1.139
   NADP + 1,2-Propanediol <-> H+ + NADPH + Lactaldehyde  (cytosol)
   Genes: KMAKEL_16290

9. Lactaldehyde:NAD+ 1-oxidoreductase (rxn01835_c0), EC 1.1.1.21, 1.1.1.139
   NAD + Lactaldehyde <-> H+ + NADH + 2-Oxopropanal  (cytosol)
   Genes: KMAKEL_16290

10. (R)-Lactaldehyde:NAD+ oxidoreductase (rxn01831_c0), EC 1.1.1.78
   NAD + D-Lactaldehyde <-> H+ + NADH + 2-Oxopropanal  (cytosol)
   Genes: KMAKEL_16290

11. Lactaldehyde:NAD+ 1-oxidoreductase (rxn15341_c0), EC 1.1.1.21, 1.1.1.139
   NAD + L-Lactaldehyde <-> H+ + NADH + 2-Oxopropanal  (cytosol)
   Genes: KMAKEL_16290

12. indole-3-ethanol:NADP+ oxidoreductase (rxn01939_c0), EC 1.1.1.2
   NADP + Tryptophol <-> H+ + NADPH + Indoleacetaldehyde  (cytosol)
   Genes: KMAKEL_02950

13. 6-Hydroxyhexanoate:NADP+ oxidoreductase (rxn03546_c0), EC 1.1.1.2
   NADP + 6-Hydroxyhexanoate <-> H+ + NADPH + 6-Oxohexanoate  (cytosol)
   Genes: KMAKEL_02950

14. Alditol:NAD+ 1-oxidoreductase (rxn06252_c0), EC 1.1.1.21, 1.1.1.139
   NAD + Alditol <-> H+ + NADH + Aldose  (cytosol)
   Genes: KMAKEL_16290

15. Alditol:NADP+ 1-oxidoreductase (rxn06253_c0), EC 1.1.1.21, 1.1.1.139
   NADP + Alditol <-> H+ + NADPH + Aldose  (cytosol)
   Genes: KMAKEL_16290

16. galactitol:NAD+ 1-oxidoreductase (rxn11551_c0), EC 1.1.1.21, 1.1.1.139
   H+ + NADH + Galactose <-> NAD + Dulcose  (cytosol)
   Genes: KMAKEL_16290

17. galactitol:NADP+ 1-oxidoreductase (rxn11552_c0), EC 1.1.1.21, 1.1.1.139
   H+ + NADPH + Galactose <-> NADP + Dulcose  (cytosol)
   Genes: KMAKEL_16290

18. galactitol:NAD+ 1-oxidoreductase (rxn15122_c0), EC 1.1.1.21, 1.1.1.139
   H+ + NADH + beta D-Galactose <-> NAD + Dulcose  (cytosol)
   Genes: KMAKEL_16290

19. galactitol:NAD+ 1-oxidoreductase (rxn15123_c0), EC 1.1.1.21, 1.1.1.139
   H+ + NADH + alpha-D-Galactose <-> NAD + Dulcose  (cytosol)
   Genes: KMAKEL_16290

20. galactitol:NADP+ 1-oxidoreductase (rxn15126_c0), EC 1.1.1.21, 1.1.1.139
   H+ + NADPH + beta D-Galactose <-> NADP + Dulcose  (cytosol)
   Genes: KMAKEL_16290

21. galactitol:NADP+ 1-oxidoreductase (rxn15127_c0), EC 1.1.1.21, 1.1.1.139
   H+ + NADPH + alpha-D-Galactose <-> NADP + Dulcose  (cytosol)
   Genes: KMAKEL_16290

22. xylitol:NADP+ oxidoreductase (rxn15189_c0), EC 1.1.1.21, 1.1.1.139
   NADP + Xylitol <-> H+ + NADPH + alpha-D-Xylose  (cytosol)
   Genes: KMAKEL_16290

23. xylitol:NADP+ oxidoreductase (rxn15190_c0), EC 1.1.1.21, 1.1.1.139
   NADP + Xylitol <-> H+ + NADPH + beta-D-Xylose  (cytosol)
   Genes: KMAKEL_16290

24. L-Arabitol:NAD+ 1-oxidoreductase (rxn15238_c0), EC 1.1.1.21, 1.1.1.139
   NAD + L-Lyxitol <-> H+ + NADH + beta-L-Arabinose  (cytosol)
   Genes: KMAKEL_16290

25. L-Arabitol:NADP+ 1-oxidoreductase (rxn15240_c0), EC 1.1.1.21, 1.1.1.139
   NADP + L-Lyxitol <-> H+ + NADPH + beta-L-Arabinose  (cytosol)
   Genes: KMAKEL_16290

26. L-Arabitol:NAD+ 1-oxidoreductase (rxn15239_c0), EC 1.1.1.21, 1.1.1.139
   NAD + L-Lyxitol <-> H+ + NADH + alpha-L-Arabinose  (cytosol)
   Genes: KMAKEL_16290

27. L-Arabitol:NADP+ 1-oxidoreductase (rxn15241_c0), EC 1.1.1.21, 1.1.1.139
   NADP + L-Lyxitol <-> H+ + NADPH + alpha-L-Arabinose  (cytosol)
   Genes: KMAKEL_16290

28. Propane-1,2-diol:NAD+ 1-oxidoreductase (rxn15345_c0), EC 1.1.1.21, 1.1.1.139
   NADP + (2S)-propane-1,2-diol <-> H+ + NADPH + L-Lactaldehyde  (cytosol)
   Genes: KMAKEL_16290

29. Propane-1,2-diol:NAD+ 1-oxidoreductase (rxn15346_c0), EC 1.1.1.21, 1.1.1.139
   NADP + (R)-1,2-Propanediol <-> H+ + NADPH + D-Lactaldehyde  (cytosol)
   Genes: KMAKEL_16290

Genes: KMAKEL_02950, KMAKEL_11665, KMAKEL_16290